Metabolic pathways - Paenibacillus sp. S02 (part 2 of 6)
KEGG pathway pasz01100
Organism: Paenibacillus sp. S02 (Prokaryotes > Bacteria > Bacilli > Paenibacillus)
Projected from a reference pathway through KEGG orthologs, so not all of it need apply to this organism.
Only part of this genome's gene assignments is listed here.

[Pyrimidine deoxyribonucleotide biosynthesis, UDP => dTTP (module M00938, complete in this genome)]
3) dUTP <=> dUMP. dUTP + H2O <=> dUMP + Diphosphate (R02100, EC 3.6.1.23). Catalysed by dUTP diphosphatase: dut (KAI36_02082).
4) dUMP <=> dTMP. Reaction R02101 or R06613.
5) dTMP <=> dTDP. ATP + dTMP <=> ADP + dTDP (R02094, EC 2.7.4.9). Catalysed by dTMP kinase: tmk (KAI36_00017).
6) dTDP <=> dTTP. ATP + dTDP <=> ADP + dTTP (R02093, EC 2.7.4.6). Catalysed by nucleoside-diphosphate kinase: ndk.

[C1-unit interconversion, prokaryotes (module M00140, complete in this genome)]
1) Tetrahydrofolate <=> 5,10-Methylenetetrahydrofolate. 5,10-Methylenetetrahydrofolate + Glycine + H2O <=> Tetrahydrofolate + L-Serine (R00945, EC 2.1.2.1). Catalysed by glycine hydroxymethyltransferase: glyA (KAI36_04932).
2) 5,10-Methylenetetrahydrofolate <=> 5,10-Methenyltetrahydrofolate. 5,10-Methylenetetrahydrofolate + NADP+ <=> 5,10-Methenyltetrahydrofolate + NADPH (R01220, EC 1.5.1.5). Catalysed by methylenetetrahydrofolate dehydrogenase (NADP+) / methenyltetrahydrofolate cyclohydrolase: folD_1 (KAI36_00898), folD_2 (KAI36_03194).
3) 5,10-Methenyltetrahydrofolate <=> 10-Formyltetrahydrofolate. 5,10-Methenyltetrahydrofolate + H2O <=> 10-Formyltetrahydrofolate + H+ (R01655, EC 3.5.4.9). Catalysed by methylenetetrahydrofolate dehydrogenase (NADP+) / methenyltetrahydrofolate cyclohydrolase: folD_1, folD_2; methenyltetrahydrofolate cyclohydrolase: fchA (KAI36_00897).
4) 10-Formyltetrahydrofolate <=> Tetrahydrofolate. Tetrahydrofolate + Formate + ATP <=> ADP + Orthophosphate + 10-Formyltetrahydrofolate (R00943, EC 6.3.4.3). Catalysed by formate--tetrahydrofolate ligase: fhs (KAI36_01306).

[Formaldehyde assimilation, ribulose monophosphate pathway (module M00345, complete in this genome)]
1) D-Ribulose 5-phosphate + Formaldehyde <=> D-arabino-Hex-3-ulose 6-phosphate (R05338, EC 4.1.2.43). Catalysed by 3-hexulose-6-phosphate synthase: hxlA (KAI36_05146).
2) D-arabino-Hex-3-ulose 6-phosphate <=> D-Fructose 6-phosphate (R05339, EC 5.3.1.27). Catalysed by 6-phospho-3-hexuloisomerase: hxlB_1 (KAI36_04425), hxlB_2 (KAI36_05147).
3) D-Fructose 6-phosphate <=> D-Fructose 1,6-bisphosphate. Reaction R00756 (pfkA), as in step 3 of module M00001.
4) D-Fructose 1,6-bisphosphate <=> D-Glyceraldehyde 3-phosphate. Reaction R01068 (fba), as in step 4 of module M00001.

[Citrate cycle, first carbon oxidation, oxaloacetate => 2-oxoglutarate (module M00010, complete in this genome)]
1) Oxaloacetate + Acetyl-CoA <=> Citrate. Citrate + CoA <=> Acetyl-CoA + H2O + Oxaloacetate (R00351, EC 2.3.3.5). Catalysed by 2-methylcitrate synthase: citZ (KAI36_01697).
2) Citrate <=> Isocitrate. Reaction R01325 then R01900 or R01324.
3) Isocitrate <=> 2-Oxoglutarate. Isocitrate + NADP+ <=> Oxalosuccinate + NADPH + H+ (R01899, EC 1.1.1.42). Catalysed by isocitrate dehydrogenase: icd (KAI36_01698). Then: Oxalosuccinate <=> 2-Oxoglutarate + CO2 (R00268, EC 1.1.1.42). Catalysed by isocitrate dehydrogenase: icd. Alternatively: Isocitrate + NADP+ <=> 2-Oxoglutarate + CO2 + NADPH + H+ (R00267, EC 1.1.1.42). Catalysed by isocitrate dehydrogenase: icd.

[Pentose phosphate pathway, non-oxidative phase, fructose-6P => ribose-5P (module M00007, complete in this genome)]
1) D-Fructose 6-phosphate + D-Glyceraldehyde 3-phosphate <=> D-Erythrose 4-phosphate + D-Xylulose 5-phosphate (R01067, EC 2.2.1.1). Catalysed by transketolase: tkt (KAI36_01366), aptA (KAI36_03356), aptB (KAI36_03357).
2) D-Erythrose 4-phosphate + D-Fructose 6-phosphate <=> Sedoheptulose 7-phosphate + D-Glyceraldehyde 3-phosphate. Sedoheptulose 7-phosphate + D-Glyceraldehyde 3-phosphate <=> D-Erythrose 4-phosphate + D-Fructose 6-phosphate (R08575, EC 2.2.1.2). Catalysed by transaldolase: tal (KAI36_01940).
3) Sedoheptulose 7-phosphate + D-Glyceraldehyde 3-phosphate <=> D-Ribose 5-phosphate + D-Xylulose 5-phosphate (R01641, EC 2.2.1.1). Catalysed by transketolase: tkt, aptA, aptB.
4) D-Xylulose 5-phosphate <=> D-Ribulose 5-phosphate. Reaction R01529.
5) D-Ribulose 5-phosphate <=> D-Ribose 5-phosphate. D-Ribose 5-phosphate <=> D-Ribulose 5-phosphate (R01056, EC 5.3.1.6). Catalysed by ribose 5-phosphate isomerase A: rpiA (KAI36_01947); ribose 5-phosphate isomerase B: rpiB (KAI36_00634).

[C5 isoprenoid biosynthesis, non-mevalonate pathway (module M00096, complete in this genome)]
1) D-Glyceraldehyde 3-phosphate + Pyruvate <=> 1-Deoxy-D-xylulose 5-phosphate. Reaction R05636.
2) 1-Deoxy-D-xylulose 5-phosphate <=> 2-C-Methyl-D-erythritol 4-phosphate. 2-C-Methyl-D-erythritol 4-phosphate + NADP+ <=> 1-Deoxy-D-xylulose 5-phosphate + NADPH + H+ (R05688, EC 1.1.1.267). Catalysed by 1-deoxy-D-xylulose-5-phosphate reductoisomerase: dxr (KAI36_02065).
3) 2-C-Methyl-D-erythritol 4-phosphate <=> 4-(Cytidine 5'-diphospho)-2-C-methyl-D-erythritol. Reaction R05633.
4) 4-(Cytidine 5'-diphospho)-2-C-methyl-D-erythritol <=> 2-Phospho-4-(cytidine 5'-diphospho)-2-C-methyl-D-erythritol. Reaction R05634.
5) 2-Phospho-4-(cytidine 5'-diphospho)-2-C-methyl-D-erythritol <=> 2-C-Methyl-D-erythritol 2,4-cyclodiphosphate. Reaction R05637.
6) 2-C-Methyl-D-erythritol 2,4-cyclodiphosphate <=> 1-Hydroxy-2-methyl-2-butenyl 4-diphosphate. 2-C-Methyl-D-erythritol 2,4-cyclodiphosphate + 2 Reduced ferredoxin <=> 1-Hydroxy-2-methyl-2-butenyl 4-diphosphate + H2O + 2 Oxidized ferredoxin (R08689, EC 1.17.7.1). Catalysed by (E)-4-hydroxy-3-methylbut-2-enyl-diphosphate synthase: ispG (KAI36_04117). Alternatively: 1-Hydroxy-2-methyl-2-butenyl 4-diphosphate + H2O + Oxidized flavodoxin <=> 2-C-Methyl-D-erythritol 2,4-cyclodiphosphate + Reduced flavodoxin (R10859, EC 1.17.7.3). Catalysed by (E)-4-hydroxy-3-methylbut-2-enyl-diphosphate synthase: ispG.
7) 1-Hydroxy-2-methyl-2-butenyl 4-diphosphate <=> Isopentenyl diphosphate. Reaction R05884.
8) Isopentenyl diphosphate <=> Dimethylallyl diphosphate (R01123, EC 5.3.3.2). Catalysed by isopentenyl-diphosphate Delta-isomerase: fni (KAI36_04943).

[Leucine biosynthesis, 2-oxoisovalerate => 2-oxoisocaproate (module M00432, complete in this genome)]
1) 3-Methyl-2-oxobutanoic acid + Acetyl-CoA <=> alpha-Isopropylmalate. alpha-Isopropylmalate + CoA <=> Acetyl-CoA + 3-Methyl-2-oxobutanoic acid + H2O (R01213, EC 2.3.3.13). Catalysed by 2-isopropylmalate synthase: leuA_1 (KAI36_01478), cimA (KAI36_01844), leuA_2 (KAI36_02781).
2) alpha-Isopropylmalate => (2R,3S)-3-Isopropylmalate. alpha-Isopropylmalate <=> 2-Isopropylmaleate + H2O (R03968, EC 4.2.1.33). Catalysed by 3-isopropylmalate/(R)-2-methylmalate dehydratase large subunit: leuC (KAI36_03008); 3-isopropylmalate/(R)-2-methylmalate dehydratase small subunit: leuD1 (KAI36_03007). Then: (2R,3S)-3-Isopropylmalate <=> 2-Isopropylmaleate + H2O (R04001, EC 4.2.1.33). Catalysed by 3-isopropylmalate/(R)-2-methylmalate dehydratase large subunit: leuC; 3-isopropylmalate/(R)-2-methylmalate dehydratase small subunit: leuD1.
3) (2R,3S)-3-Isopropylmalate <=> 4-Methyl-2-oxopentanoate. (2R,3S)-3-Isopropylmalate + NAD+ <=> (2S)-2-Isopropyl-3-oxosuccinate + NADH + H+ (R04426, EC 1.1.1.85). Catalysed by 3-isopropylmalate dehydrogenase: leuB (KAI36_01479). Then: 4-Methyl-2-oxopentanoate + CO2 <=> (2S)-2-Isopropyl-3-oxosuccinate (R01652). Non-enzymatic.

[Lipoic acid biosynthesis, plants and bacteria, octanoyl-ACP => dihydrolipoyl-E2/H (module M00881, complete in this genome)]
1) Octanoyl-[acp] <=> [Lipoyl-carrier protein E2]-N6-octanoyl-L-lysine. Octanoyl-[acp] + Lipoyl-carrier protein E2 <=> [Lipoyl-carrier protein E2]-N6-octanoyl-L-lysine + Acyl-carrier protein (R12427, EC 2.3.1.181). Catalysed by lipoyl(octanoyl) transferase: lipB (KAI36_03170).
2) [Lipoyl-carrier protein E2]-N6-octanoyl-L-lysine <=> Enzyme N6-(dihydrolipoyl)lysine. [Lipoyl-carrier protein E2]-N6-octanoyl-L-lysine + [Fe-S] cluster scaffold protein carrying a [4Fe-4S]2+ cluster + 2 S-Adenosyl-L-methionine + 2 Reduced [2Fe-2S] ferredoxin + 8 H+ <=> Enzyme N6-(dihydrolipoyl)lysine + [Fe-S] cluster scaffold protein + 2 Hydrogen sulfide + 4 Fe2+ + 2 L-Methionine + 2 5'-Deoxyadenosine + 2 Oxidized [2Fe-2S] ferredoxin (R12423, EC 2.8.1.8). Catalysed by lipoyl synthase: lipA (KAI36_04378).
3) From the substrate of step 1: Octanoyl-[acp] <=> [Glycine cleavage system H]-N6-octanoyl-L-lysine. Octanoyl-[acp] + Glycine cleavage system H <=> [Glycine cleavage system H]-N6-octanoyl-L-lysine + Acyl-carrier protein (R12428, EC 2.3.1.181). Catalysed by lipoyl(octanoyl) transferase: lipB.
4) [Glycine cleavage system H]-N6-octanoyl-L-lysine <=> Dihydrolipoylprotein. [Glycine cleavage system H]-N6-octanoyl-L-lysine + [Fe-S] cluster scaffold protein carrying a [4Fe-4S]2+ cluster + 2 S-Adenosyl-L-methionine + 2 Reduced [2Fe-2S] ferredoxin + 8 H+ <=> Dihydrolipoylprotein + [Fe-S] cluster scaffold protein + 2 Hydrogen sulfide + 4 Fe2+ + 2 L-Methionine + 2 5'-Deoxyadenosine + 2 Oxidized [2Fe-2S] ferredoxin (R12424, EC 2.8.1.8). Catalysed by lipoyl synthase: lipA.

[UDP-MurNAc biosynthesis, Fru-6P => UDP-MurNAc (module M00995, complete in this genome)]
1) D-Fructose 6-phosphate <=> D-Glucosamine 6-phosphate. L-Glutamine + D-Fructose 6-phosphate <=> L-Glutamate + D-Glucosamine 6-phosphate (R00768, EC 2.6.1.16). Catalysed by glutamine---fructose-6-phosphate transaminase (isomerizing): glmS (KAI36_04690).
2) D-Glucosamine 6-phosphate <=> alpha-D-Glucosamine 1-phosphate. Reaction R02060.
3) alpha-D-Glucosamine 1-phosphate <=> N-Acetyl-alpha-D-glucosamine 1-phosphate. Acetyl-CoA + alpha-D-Glucosamine 1-phosphate <=> CoA + N-Acetyl-alpha-D-glucosamine 1-phosphate (R05332, EC 2.3.1.157). Catalysed by bifunctional UDP-N-acetylglucosamine pyrophosphorylase / glucosamine-1-phosphate N-acetyltransferase: glmU (KAI36_00037).
4) N-Acetyl-alpha-D-glucosamine 1-phosphate <=> UDP-N-acetyl-alpha-D-glucosamine. UTP + N-Acetyl-alpha-D-glucosamine 1-phosphate <=> Diphosphate + UDP-N-acetyl-alpha-D-glucosamine (R00416, EC 2.7.7.23). Catalysed by bifunctional UDP-N-acetylglucosamine pyrophosphorylase / glucosamine-1-phosphate N-acetyltransferase: glmU.
5) UDP-N-acetyl-alpha-D-glucosamine <=> UDP-N-acetyl-3-(1-carboxyvinyl)-D-glucosamine. Phosphoenolpyruvate + UDP-N-acetyl-alpha-D-glucosamine <=> UDP-N-acetyl-3-(1-carboxyvinyl)-D-glucosamine + Orthophosphate (R00660, EC 2.5.1.7). Catalysed by UDP-N-acetylglucosamine 1-carboxyvinyltransferase: murAB (KAI36_00142), murA (KAI36_03535), murAA (KAI36_04915).
6) UDP-N-acetyl-3-(1-carboxyvinyl)-D-glucosamine <=> UDP-N-acetylmuramate. Reaction R03191 or R03192.

[Adenine ribonucleotide biosynthesis, IMP => ADP,ATP (module M00049, complete in this genome)]
1) IMP <=> N6-(1,2-Dicarboxyethyl)-AMP. GTP + IMP + L-Aspartate <=> GDP + Orthophosphate + N6-(1,2-Dicarboxyethyl)-AMP (R01135, EC 6.3.4.4). Catalysed by adenylosuccinate synthase: purA (KAI36_05403).
2) N6-(1,2-Dicarboxyethyl)-AMP <=> AMP. N6-(1,2-Dicarboxyethyl)-AMP <=> Fumarate + AMP (R01083, EC 4.3.2.2). Catalysed by adenylosuccinate lyase: purB.
3) AMP => ADP. Reaction R00127 or R00333.
4) ADP <=> ATP. ATP + NDP <=> ADP + Nucleoside triphosphate (R00331, EC 2.7.4.6). Catalysed by nucleoside-diphosphate kinase: ndk.

[Proline biosynthesis, glutamate => proline (module M00015, complete in this genome)]
1) L-Glutamate <=> L-Glutamyl 5-phosphate. ATP + L-Glutamate <=> ADP + L-Glutamyl 5-phosphate (R00239, EC 2.7.2.11). Catalysed by glutamate 5-kinase: proB (KAI36_03040).
2) L-Glutamyl 5-phosphate <=> L-Glutamate 5-semialdehyde. L-Glutamate 5-semialdehyde + Orthophosphate + NADP+ <=> L-Glutamyl 5-phosphate + NADPH + H+ (R03313, EC 1.2.1.41). Catalysed by glutamate-5-semialdehyde dehydrogenase: proA (KAI36_03041).
3) L-Glutamate 5-semialdehyde <=> (S)-1-Pyrroline-5-carboxylate. L-Glutamate 5-semialdehyde <=> (S)-1-Pyrroline-5-carboxylate + H2O (R03314). Non-enzymatic.
4) (S)-1-Pyrroline-5-carboxylate <=> L-Proline. L-Proline + NADP+ <=> (S)-1-Pyrroline-5-carboxylate + NADPH + H+ (R01251, EC 1.5.1.2). Catalysed by pyrroline-5-carboxylate reductase: proC_1 (KAI36_03042).

[UDP-Glc biosynthesis, Glc => UDP-Glc (module M00549, complete in this genome)]
1) alpha-D-Glucose <=> alpha-D-Glucose 6-phosphate. Reaction R01786 (glcK_1, glcK_2, glcK_3), as in step 1 of module M00001.
2) alpha-D-Glucose 6-phosphate <=> D-Glucose 1-phosphate. D-Glucose 1-phosphate <=> alpha-D-Glucose 6-phosphate (R00959, EC 5.4.2.2). Catalysed by phosphoglucomutase: pgcA (KAI36_04906).
3) D-Glucose 1-phosphate <=> UDP-glucose. UTP + D-Glucose 1-phosphate <=> Diphosphate + UDP-glucose (R00289, EC 2.7.7.9). Catalysed by UTP--glucose-1-phosphate uridylyltransferase: gtaB_1 (KAI36_00335), gtaB_2 (KAI36_01197), gtaB_3 (KAI36_04815).

[Assimilatory nitrate reduction, nitrate => ammonia (module M00531, complete in this genome)]
1) Nitrate <=> Nitrite. Nitrite + Acceptor + H2O <=> Nitrate + Reduced acceptor (R00798, EC 1.7.99.-). Catalysed by nitrate reductase / nitrite oxidoreductase, alpha subunit: narG (KAI36_03810); nitrate reductase / nitrite oxidoreductase, beta subunit: narY (KAI36_03809); nitrate reductase gamma subunit: narX (KAI36_03807).
2) Nitrite <=> Ammonia. Ammonia + 3 NAD+ + 2 H2O <=> Nitrite + 3 NADH + 3 H+ (R00787, EC 1.7.1.4). Catalysed by nitrite reductase [NAD(P)H] large subunit: nasD_1 (KAI36_00638), nasD_2 (KAI36_03323), nasD_3 (KAI36_03327). Alternatively: Ammonia + 3 NADP+ + 2 H2O <=> Nitrite + 3 NADPH + 3 H+ (R00789, EC 1.7.1.4). Catalysed by nitrite reductase [NAD(P)H] large subunit: nasD_1, nasD_2, nasD_3.

[Arginine biosynthesis, ornithine => arginine (module M00844, complete in this genome)]
1) Carbamoyl phosphate + L-Ornithine <=> L-Citrulline. Carbamoyl phosphate + L-Ornithine <=> Orthophosphate + L-Citrulline (R01398, EC 2.1.3.3). Catalysed by ornithine carbamoyltransferase: argF (KAI36_04848).
2) L-Citrulline + L-Aspartate <=> N-(L-Arginino)succinate. ATP + L-Citrulline + L-Aspartate <=> AMP + Diphosphate + N-(L-Arginino)succinate (R01954, EC 6.3.4.5). Catalysed by argininosuccinate synthase: argG (KAI36_04847).
3) N-(L-Arginino)succinate <=> L-Arginine + Fumarate. N-(L-Arginino)succinate <=> Fumarate + L-Arginine (R01086, EC 4.3.2.1). Catalysed by argininosuccinate lyase: argH (KAI36_04846).

[Glycogen biosynthesis, glucose-1P => glycogen/starch (module M00854, complete in this genome)]
1) D-Glucose 1-phosphate <=> UDP-glucose. Reaction R00289 (gtaB_1, gtaB_2, gtaB_3), as in step 3 of module M00549.
2) UDP-glucose <=> Amylose. Reaction R00292.
3) From the substrate of step 1: D-Glucose 1-phosphate <=> ADP-glucose. ATP + D-Glucose 1-phosphate <=> Diphosphate + ADP-glucose (R00948, EC 2.7.7.27). Catalysed by glucose-1-phosphate adenylyltransferase: glgC_1 (KAI36_02209), glgD (KAI36_02210), glgC_2 (KAI36_02873).
4) ADP-glucose <=> Amylose. ADP-glucose + Amylose <=> ADP + Amylose (R02421, EC 2.4.1.21). Catalysed by starch synthase: glgA (KAI36_02871).
5) Amylose <=> Starch. Reaction R02110.

[Cysteine biosynthesis, serine => cysteine (module M00021, complete in this genome)]
1) L-Serine <=> O-Acetyl-L-serine. L-Serine + Acetyl-CoA <=> O-Acetyl-L-serine + CoA (R00586, EC 2.3.1.30). Catalysed by serine O-acetyltransferase: cysE_1 (KAI36_01337), cysE_2 (KAI36_04774).
2) O-Acetyl-L-serine + Hydrogen sulfide <=> L-Cysteine. O-Acetyl-L-serine + Hydrogen sulfide <=> L-Cysteine + Acetate (R00897, EC 2.5.1.47). Catalysed by cysteine synthase: cysK_1 (KAI36_00064), cysK_2 (KAI36_00924).

[Phosphate acetyltransferase-acetate kinase pathway, acetyl-CoA => acetate (module M00579, complete in this genome)]
1) Acetyl-CoA <=> Acetyl phosphate. Acetyl-CoA + Orthophosphate <=> CoA + Acetyl phosphate (R00230, EC 2.3.1.8). Catalysed by putative phosphotransacetylase: pduL (KAI36_02110).
2) Acetyl phosphate <=> Acetate. ATP + Acetate <=> ADP + Acetyl phosphate (R00315, EC 2.7.2.1). Catalysed by acetate kinase: ackA (KAI36_03053).

[GDP-L-Fuc biosynthesis, GDP-Man => GDP-L-Fuc (module M01016, complete in this genome)]
1) GDP-mannose <=> GDP-4-dehydro-6-deoxy-D-mannose. GDP-mannose <=> GDP-4-dehydro-6-deoxy-D-mannose + H2O (R00888, EC 4.2.1.47). Catalysed by GDPmannose 4,6-dehydratase: gmd (KAI36_01218).
2) GDP-4-dehydro-6-deoxy-D-mannose <=> GDP-L-fucose. GDP-L-fucose + NADP+ <=> GDP-4-dehydro-6-deoxy-D-mannose + NADPH + H+ (R05692, EC 1.1.1.271). Catalysed by GDP-L-fucose synthase: fcl (KAI36_01217).

[Valine/isoleucine biosynthesis, pyruvate => valine / 2-oxobutanoate => isoleucine (module M00019, partly present)]
1) Pyruvate <=> (S)-2-Acetolactate. (S)-2-Acetolactate + CO2 <=> 2 Pyruvate (R00226, EC 2.2.1.6). Catalysed by acetolactate synthase I/III small subunit: ilvH.
2) (S)-2-Acetolactate <=> 3-Hydroxy-3-methyl-2-oxobutanoic acid (R05071, EC 1.1.1.86). Catalysed by ketol-acid reductoisomerase: ilvC.
3) 3-Hydroxy-3-methyl-2-oxobutanoic acid => (R)-2,3-Dihydroxy-3-methylbutanoate. (R)-2,3-Dihydroxy-3-methylbutanoate + NADP+ <=> 3-Hydroxy-3-methyl-2-oxobutanoic acid + NADPH + H+ (R04440, EC 1.1.1.86). Catalysed by ketol-acid reductoisomerase: ilvC.
Alternative to steps 2-3: (S)-2-Acetolactate => (R)-2,3-Dihydroxy-3-methylbutanoate. (R)-2,3-Dihydroxy-3-methylbutanoate + NADP+ <=> (S)-2-Acetolactate + NADPH + H+ (R04439, EC 1.1.1.86). Catalysed by ketol-acid reductoisomerase: ilvC.
4) (R)-2,3-Dihydroxy-3-methylbutanoate <=> 3-Methyl-2-oxobutanoic acid. (R)-2,3-Dihydroxy-3-methylbutanoate <=> 3-Methyl-2-oxobutanoic acid + H2O (R04441, EC 4.2.1.9). Catalysed by dihydroxy-acid dehydratase: ilvD.
5) 3-Methyl-2-oxobutanoic acid <=> L-Valine. L-Valine + 2-Oxoglutarate <=> 3-Methyl-2-oxobutanoic acid + L-Glutamate (R01214, EC 2.6.1.42). Catalysed by branched-chain amino acid aminotransferase: ilvE_2.
6) New starting compound: 2-Oxobutanoate <=> (S)-2-Aceto-2-hydroxybutanoate. Reaction R08648 (ilvH), as in step 2 of module M00570.
7) (S)-2-Aceto-2-hydroxybutanoate => (R)-3-Hydroxy-3-methyl-2-oxopentanoate. Reaction R05069 (ilvC), as in step 3 of module M00570.
8) (R)-3-Hydroxy-3-methyl-2-oxopentanoate => (R)-2,3-Dihydroxy-3-methylpentanoate. Reaction R05068 (ilvC), as in step 4 of module M00570.
9) (R)-2,3-Dihydroxy-3-methylpentanoate <=> (S)-3-Methyl-2-oxopentanoic acid. Reaction R05070 (ilvD), as in step 5 of module M00570.
10) (S)-3-Methyl-2-oxopentanoic acid <=> L-Isoleucine. Reaction R02199 (ilvE_2), as in step 6 of module M00570.

[Cobalamin biosynthesis, anaerobic, uroporphyrinogen III => sirohydrochlorin => cobyrinate a,c-diamide (module M00924, partly present)]
1) Uroporphyrinogen III <=> Precorrin 2. 2 S-Adenosyl-L-methionine + Uroporphyrinogen III <=> 2 S-Adenosyl-L-homocysteine + Precorrin 2 (R03194, EC 2.1.1.107). Catalysed by uroporphyrinogen III methyltransferase / synthase: cysG.
2) Precorrin 2 <=> Sirohydrochlorin. Precorrin 2 + NAD+ <=> Sirohydrochlorin + NADH + H+ (R03947, EC 1.3.1.76). Catalysed by precorrin-2 dehydrogenase: sirC (KAI36_04109).
3) Sirohydrochlorin <=> Cobalt-sirohydrochlorin. Reaction R05807.
4) Cobalt-sirohydrochlorin <=> Cobalt-factor III. Cobalt-sirohydrochlorin + S-Adenosyl-L-methionine <=> Cobalt-factor III + S-Adenosyl-L-homocysteine (R05808, EC 2.1.1.151). Catalysed by precorrin-2/cobalt-factor-2 C20-methyltransferase: cbiL (KAI36_05008).
5) Cobalt-factor III <=> Cobalt-precorrin 4. Reaction R11580.
6) Cobalt-precorrin 4 <=> Cobalt-precorrin 5A. Cobalt-precorrin 4 + S-Adenosyl-L-methionine <=> Cobalt-precorrin 5A + S-Adenosyl-L-homocysteine (R05810, EC 2.1.1.271). Catalysed by precorrin-4/cobalt-precorrin-4 C11-methyltransferase: cbiF (KAI36_05007).
7) Cobalt-precorrin 5A <=> Cobalt-precorrin 5B. Cobalt-precorrin 5A + H2O <=> Cobalt-precorrin 5B + Acetaldehyde (R07772, EC 3.7.1.12). Catalysed by cobalt-precorrin 5A hydrolase: cbiG (KAI36_05006).
8) Cobalt-precorrin 5B <=> Cobalt-precorrin 6. Cobalt-precorrin 5B + S-Adenosyl-L-methionine <=> Cobalt-precorrin 6 + S-Adenosyl-L-homocysteine (R07773, EC 2.1.1.195). Catalysed by cobalt-precorrin-5B (C1)-methyltransferase: cbiD (KAI36_05010).
9) Cobalt-precorrin 6 <=> Cobalt-dihydro-precorrin 6. Cobalt-precorrin 6 + NADH + H+ <=> Cobalt-dihydro-precorrin 6 + NAD+ (R05812, EC 1.3.1.106). Catalysed by precorrin-6A/cobalt-precorrin-6A reductase: cbiJ (KAI36_05012).
10) Cobalt-dihydro-precorrin 6 <=> Cobalt-precorrin 7. Cobalt-dihydro-precorrin 6 + S-Adenosyl-L-methionine <=> Cobalt-precorrin 7 + S-Adenosyl-L-homocysteine + CO2 (R07774, EC 2.1.1.196). Catalysed by precorrin-6B C5,15-methyltransferase / cobalt-precorrin-6B C5,C15-methyltransferase: cbiET (KAI36_05009).
11) Cobalt-precorrin 7 <=> Cobalt-precorrin 8. Cobalt-precorrin 7 + S-Adenosyl-L-methionine <=> Cobalt-precorrin 8 + S-Adenosyl-L-homocysteine (R07775, EC 2.1.1.289). Catalysed by precorrin-6B C5,15-methyltransferase / cobalt-precorrin-6B C5,C15-methyltransferase: cbiET.
12) Cobalt-precorrin 8 <=> Cobyrinate (R05814, EC 5.4.99.60). Catalysed by precorrin-8X/cobalt-precorrin-8 methylmutase: cbiC (KAI36_05011).
13) Cobyrinate <=> Cob(II)yrinate a,c diamide. Cobyrinate + 2 L-Glutamine + 2 ATP + 2 H2O <=> Cob(II)yrinate a,c diamide + 2 L-Glutamate + 2 ADP + 2 Orthophosphate (R05815, EC 6.3.5.11). Catalysed by cobyrinic acid a,c-diamide synthase: cbiA (KAI36_05005).

[Reductive pentose phosphate cycle (Calvin cycle) (module M00165, partly present)]
1) CO2 + D-Ribulose 1,5-bisphosphate <=> 3-Phospho-D-glycerate. Reaction R00024.
2) 3-Phospho-D-glycerate <=> 3-Phospho-D-glyceroyl phosphate. Reaction R01512 (pgk), as in step 7 of module M00001.
3) 3-Phospho-D-glyceroyl phosphate <=> D-Glyceraldehyde 3-phosphate. Reaction R01061 (gap), as in step 6 of module M00001.
4) D-Glyceraldehyde 3-phosphate <=> Glycerone phosphate. Reaction R01015 (tpiA), as in step 5 of module M00001.
5) D-Glyceraldehyde 3-phosphate + Glycerone phosphate <=> D-Fructose 1,6-bisphosphate. Reaction R01068 (fba), as in step 4 of module M00001.
6) D-Fructose 1,6-bisphosphate <=> D-Fructose 6-phosphate. D-Fructose 1,6-bisphosphate + H2O <=> D-Fructose 6-phosphate + Orthophosphate (R00762, EC 3.1.3.11). Catalysed by fructose-1,6-bisphosphatase II: glpX (KAI36_02325).
7) D-Fructose 6-phosphate + D-Glyceraldehyde 3-phosphate <=> D-Erythrose 4-phosphate + D-Xylulose 5-phosphate. Reaction R01067 (tkt, aptA, aptB), as in step 1 of module M00007.
8) D-Erythrose 4-phosphate + Glycerone phosphate <=> Sedoheptulose 1,7-bisphosphate. Sedoheptulose 1,7-bisphosphate <=> Glycerone phosphate + D-Erythrose 4-phosphate (R01829, EC 4.1.2.13). Catalysed by fructose-bisphosphate aldolase, class II: fba.
9) From the product of step 7: D-Erythrose 4-phosphate + D-Fructose 6-phosphate <=> Sedoheptulose 7-phosphate + D-Glyceraldehyde 3-phosphate. Reaction R08575 (tal), as in step 2 of module M00007.
10) From the product of step 8: Sedoheptulose 1,7-bisphosphate <=> Sedoheptulose 7-phosphate. Reaction R01845.
11) Sedoheptulose 7-phosphate + D-Glyceraldehyde 3-phosphate <=> D-Ribose 5-phosphate + D-Xylulose 5-phosphate. Reaction R01641 (tkt, aptA, aptB), as in step 3 of module M00007.
12) D-Ribose 5-phosphate <=> D-Ribulose 5-phosphate. Reaction R01056 (rpiA, rpiB), as in step 5 of module M00007.
13) From the product of step 11: D-Xylulose 5-phosphate <=> D-Ribulose 5-phosphate. Reaction R01529.
14) D-Ribulose 5-phosphate <=> D-Ribulose 1,5-bisphosphate. Reaction R01523.

[Methionine salvage pathway (module M00034, partly present)]
1) L-Methionine <=> S-Adenosyl-L-methionine. Orthophosphate + Diphosphate + S-Adenosyl-L-methionine <=> ATP + L-Methionine + H2O (R00177, EC 2.5.1.6). Catalysed by S-adenosylmethionine synthetase: metK (KAI36_04894).
2) S-Adenosyl-L-methionine <=> S-Adenosylmethioninamine. S-Adenosyl-L-methionine + H+ <=> S-Adenosylmethioninamine + CO2 (R00178, EC 4.1.1.50). Catalysed by S-adenosylmethionine decarboxylase: speD (KAI36_01405), speH (KAI36_04112).
3) S-Adenosylmethioninamine <=> 5'-Methylthioadenosine. Reaction R01920.
4) 5'-Methylthioadenosine <=> 5-Methylthio-D-ribose. 5'-Methylthioadenosine + H2O <=> Adenine + 5-Methylthio-D-ribose (R01401, EC 3.2.2.9). Catalysed by adenosylhomocysteine nucleosidase: mtnN_1 (KAI36_03301), mtnN_2 (KAI36_03827).
5) 5-Methylthio-D-ribose <=> S-Methyl-5-thio-D-ribose 1-phosphate. ATP + 5-Methylthio-D-ribose <=> ADP + S-Methyl-5-thio-D-ribose 1-phosphate (R04143, EC 2.7.1.100). Catalysed by 5-methylthioribose kinase: mtnK (KAI36_01650).
6) S-Methyl-5-thio-D-ribose 1-phosphate <=> S-Methyl-5-thio-D-ribulose 1-phosphate (R04420, EC 5.3.1.23). Catalysed by methylthioribose-1-phosphate isomerase: drdI (KAI36_01649).
7) S-Methyl-5-thio-D-ribulose 1-phosphate <=> 2,3-Diketo-5-methylthiopentyl-1-phosphate. S-Methyl-5-thio-D-ribulose 1-phosphate <=> 2,3-Diketo-5-methylthiopentyl-1-phosphate + H2O (R07392, EC 4.2.1.109). Catalysed by methylthioribulose-1-phosphate dehydratase: mtnB (KAI36_03045).
8) 2,3-Diketo-5-methylthiopentyl-1-phosphate <=> 2-Hydroxy-3-keto-5-methylthiopentenyl-1-phosphate (R07393, EC 5.3.2.5). Catalysed by 2,3-diketo-5-methylthiopentyl-1-phosphate enolase: mtnW (KAI36_03043).
9) 2-Hydroxy-3-keto-5-methylthiopentenyl-1-phosphate <=> 1,2-Dihydroxy-5-(methylthio)pent-1-en-3-one. 2-Hydroxy-3-keto-5-methylthiopentenyl-1-phosphate + H2O <=> 1,2-Dihydroxy-5-(methylthio)pent-1-en-3-one + Orthophosphate (R07394, EC 3.1.3.87). Catalysed by 2-hydroxy-3-keto-5-methylthiopentenyl-1-phosphate phosphatase: mtnX (KAI36_03044).
10) 1,2-Dihydroxy-5-(methylthio)pent-1-en-3-one <=> 4-Methylthio-2-oxobutanoic acid. 1,2-Dihydroxy-5-(methylthio)pent-1-en-3-one + Oxygen <=> 4-Methylthio-2-oxobutanoic acid + Formate (R07364, EC 1.13.11.54). Catalysed by 1,2-dihydroxy-3-keto-5-methylthiopentene dioxygenase: mtnD (KAI36_02919).
11) 4-Methylthio-2-oxobutanoic acid => L-Methionine. L-Glutamine + 4-Methylthio-2-oxobutanoic acid <=> 2-Oxoglutaramate + L-Methionine (R12507, EC 2.6.1.117). Catalysed by L-glutamine---4-(methylsulfanyl)-2-oxobutanoate aminotransferase: bacF_1 (KAI36_03039), bacF_2 (KAI36_03828).

[Pentose phosphate pathway (Pentose phosphate cycle) (module M00004, partly present)]
1) beta-D-Glucose 6-phosphate <=> D-Glucono-1,5-lactone 6-phosphate. beta-D-Glucose 6-phosphate + NADP+ <=> D-Glucono-1,5-lactone 6-phosphate + NADPH + H+ (R02736, EC 1.1.1.363, 1.1.1.49). Catalysed by glucose-6-phosphate 1-dehydrogenase: zwf_1 (KAI36_02174), zwf_2 (KAI36_04434). Alternatively: beta-D-Glucose 6-phosphate + NAD+ <=> D-Glucono-1,5-lactone 6-phosphate + NADH + H+ (R10907, EC 1.1.1.363). Catalysed by glucose-6-phosphate 1-dehydrogenase: zwf_1, zwf_2.
2) D-Glucono-1,5-lactone 6-phosphate <=> 6-Phospho-D-gluconate. D-Glucono-1,5-lactone 6-phosphate + H2O <=> 6-Phospho-D-gluconate (R02035, EC 3.1.1.31). Catalysed by 6-phosphogluconolactonase: pgl_1 (KAI36_00478), pgl_2 (KAI36_02179).
3) 6-Phospho-D-gluconate <=> D-Ribulose 5-phosphate. Reaction R01528 or R10221.
4) D-Ribulose 5-phosphate <=> D-Xylulose 5-phosphate. Reaction R01529.
5) From the product of step 3: D-Ribulose 5-phosphate <=> D-Ribose 5-phosphate. Reaction R01056 (rpiA, rpiB), as in step 5 of module M00007.
6) D-Ribose 5-phosphate + D-Xylulose 5-phosphate <=> Sedoheptulose 7-phosphate + D-Glyceraldehyde 3-phosphate. Reaction R01641 (tkt, aptA, aptB), as in step 3 of module M00007.
7) Sedoheptulose 7-phosphate + D-Glyceraldehyde 3-phosphate <=> D-Erythrose 4-phosphate + D-Fructose 6-phosphate. Reaction R08575 (tal), as in step 2 of module M00007.
8) D-Erythrose 4-phosphate + D-Xylulose 5-phosphate <=> D-Fructose 6-phosphate + D-Glyceraldehyde 3-phosphate. Reaction R01067 (tkt, aptA, aptB), as in step 1 of module M00007.
9) D-Fructose 6-phosphate <=> alpha-D-Glucose 6-phosphate. Reaction R13199 (pgi), as in step 2 of module M00001.
10) alpha-D-Glucose 6-phosphate <=> beta-D-Glucose 6-phosphate (R02739, EC 5.3.1.9). Catalysed by glucose-6-phosphate isomerase: pgi.

[Deoxyribonucleotide biosynthesis, ADP/GDP/CDP/UDP => dATP/dGTP/dCTP/dUTP (module M00053, partly present)]
1) ADP <=> dADP. dADP + Thioredoxin disulfide + H2O <=> Thioredoxin + ADP (R02017, EC 1.17.4.1). Catalysed by ribonucleoside-diphosphate reductase alpha chain: nrdE_1, nrdE_2.
2) dADP <=> dATP. ATP + dADP <=> ADP + dATP (R01137, EC 2.7.4.6). Catalysed by nucleoside-diphosphate kinase: ndk.
3) New starting compound: GDP <=> dGDP. dGDP + Thioredoxin disulfide + H2O <=> GDP + Thioredoxin (R02019, EC 1.17.4.1). Catalysed by ribonucleoside-diphosphate reductase alpha chain: nrdE_1, nrdE_2.
4) dGDP <=> dGTP. ATP + dGDP <=> ADP + dGTP (R01857, EC 2.7.4.6). Catalysed by nucleoside-diphosphate kinase: ndk.
5) New starting compound: CDP <=> dCDP. dCDP + Thioredoxin disulfide + H2O <=> Thioredoxin + CDP (R02024, EC 1.17.4.1). Catalysed by ribonucleoside-diphosphate reductase alpha chain: nrdE_1, nrdE_2.
6) dCDP <=> dCTP. ATP + dCDP <=> ADP + dCTP (R02326, EC 2.7.4.6). Catalysed by nucleoside-diphosphate kinase: ndk.
7) New starting compound: UDP <=> dUDP. Reaction R02018 (nrdE_1, nrdE_2), as in step 1 of module M00938.
8) dUDP <=> dUTP. Reaction R02331 (ndk), as in step 2 of module M00938.

[Reductive citrate cycle (Arnon-Buchanan cycle) (module M00173, partly present)]
1) Acetyl-CoA <=> Pyruvate. 2 Reduced ferredoxin + Acetyl-CoA + CO2 + 2 H+ <=> 2 Oxidized ferredoxin + Pyruvate + CoA (R01196, EC 1.2.7.1). Catalysed by pyruvate ferredoxin oxidoreductase gamma subunit: ndhI (KAI36_03147).
2) Pyruvate <=> Phosphoenolpyruvate. ATP + Pyruvate + Orthophosphate <=> AMP + Phosphoenolpyruvate + Diphosphate (R00206, EC 2.7.9.1). Catalysed by pyruvate, orthophosphate dikinase: ppdK (KAI36_00277).
3) Phosphoenolpyruvate <=> Oxaloacetate. Orthophosphate + Oxaloacetate <=> H2O + Phosphoenolpyruvate + CO2 (R00345, EC 4.1.1.31). Catalysed by phosphoenolpyruvate carboxylase: ppc (KAI36_04696).
4) Oxaloacetate <=> (S)-Malate. Reaction R00342 (mdh), as in step 7 of module M00011.
5) (S)-Malate <=> Fumarate. Reaction R01082 (fumC), as in step 6 of module M00011.
6) Fumarate <=> Succinate. Reaction R02164 (frdA, frdB), as in step 5 of module M00011.
7) Succinate <=> Succinyl-CoA. Reaction R00405 (sucD, sucC), as in step 4 of module M00011.
8) Succinyl-CoA <=> 2-Oxoglutarate. Reaction R01197.
9) 2-Oxoglutarate <=> Isocitrate. Reaction R00267 (icd), as in step 3 of module M00010.
10) Isocitrate <=> cis-Aconitate. Reaction R01900.
11) cis-Aconitate <=> Citrate. Reaction R01325.
